flavin biosynthesis II (archaea) in an organism or community that the file does not name
Subsystem of output_pathwaytools_ec042 (PaulineGHG/aucomana), a genome-scale metabolic model of an organism or community that the file does not name. It holds 3 reactions and 4 genes.

1. 3,4-dihydroxy-2-butanone 4-phosphate synthase (DIOHBUTANONEPSYN-RXN)
   D-ribulose 5-phosphate => H+ + formate + 1-deoxy-L-glycero-tetrulose 4-phosphate  (cytosol)
   Genes: EC042_3339

2. riboflavin biosynthesis protein [includes: riboflavin kinase; FMN adenylyltransferase] (FADSYN-RXN)
   FMN + H+ + ATP <=> FAD + diphosphate  (cytosol)
   Genes: EC042_0027

3. riboflavin synthase alpha chain (RIBOFLAVIN-SYN-RXN)
   H+ + 2 6,7-dimethyl-8-(1-D-ribityl)lumazine => 5-amino-6-(D-ribitylamino)uracil + riboflavin  (cytosol)
   Genes: (EC042_0450) or (EC042_1831)